Core_model_1_0_0_alpha (Subasree514/Flux_Simulations): L-cysteine biosynthesis I
Organism: an organism or community that the file does not name
4 reactions.

1. SERINE-O-ACETTRAN-RXN:Serine O-acetyltransferase, EC 2.3.1.30
   L-Serine + ACETYL-COA => O-Acetyl-L-serine + CO-A  (cytoplasm)

2. ACSERLY-RXN:Cysteine synthase, EC 2.5.1.47
   O-Acetyl-L-serine + H2S => Acetate + L-Cysteine + H+  (cytoplasm)

3. SERINE-O-ACETTRAN-RXN:Serine O-acetyltransferase, EC 2.3.1.30
   ACETYL-COA + L-Serine => CO-A + O-Acetyl-L-serine  (plastid)

4. ACSERLY-RXN:Cysteine synthase, EC 2.5.1.47
   O-Acetyl-L-serine + H2S => L-Cysteine + Acetate + H+  (plastid)